Cysteine and methionine metabolism in Legionella pneumophila
Subsystem of 446.995 (emmamglass/PATHGENN), a genome-scale metabolic model of Legionella pneumophila. It holds 18 reactions and 21 genes.
The model file names no subsystems; reactions are grouped by the subsystem or pathway that their identifiers have in BiGG, VMH, KEGG or MetaCyc, so a group may be only a fragment of its pathway.
The model names genes by KEGG entries, such as mara:D0851_11880. These are probably homologs, not this organism's own genes.

reaction | equation | compartment | EC | gene rule | PMID
rxn02229_c: 3-Mercaptopyruvate:cyanide sulfurtransferase | Mercaptopyruvate + Sulfite <=> Pyruvate + H2S2O3 | cytosol | 2.8.1.2 | mara:D0851_11880 or ipo:Ilyop_2771 or frf:LO80_06760 | -
rxn01735_c: L-Cystine L-Cysteine-Lyase (Deaminating) | L-Cystine + H2O <=> Thiocysteine + NH3 + Pyruvate | cytosol | 4.4.1.1, 4.4.1.8 | fia:NA23_01565 or lpo:LPO_0971 | -
rxn00426_c: L-Serine hydro-lyase (deaminating) | L-Serine <=> Dehydroalanine + H2O | cytosol | 4.3.1.17 | lpm:LP6_2208 | -
rxn30634_c: Beta-cystathionase | (2R)-2-azaniumyl-4-{[(2R)-2-azaniumyl-2-carboxylatoethyl]sulfanyl}butanoate + H2O => NH3 + Pyruvate + Homocysteine | cytosol | 4.4.1.8 | fia:NA23_01565 or lpo:LPO_0971 | -
rxn33400_c: ADENOSYLHOMOCYSTEINASE-RXN | H2O + S-Adenosyl-homocysteine <=> Homocysteine + Adenosine | cytosol | 3.3.1.1 | lpf:lpl1998 or lpa:lpa_03113 | -
rxn04934_c: (R)-2-hydroxyacid:NAD+ oxidoreductase | (2R)-3-Sulfolactate + NAD <=> NADH + H+ + 3-Sulfopyruvate | cytosol | 1.1.1.272, 1.1.1.337 | lpf:lpl2274 | -
rxn33740_c: L-Cysteate:2-oxoglutarate aminotransferase | L-Cysteate + 2-Oxoglutarate <=> 3-Sulfopyruvate + L-Glutamate | cytosol | 2.6.1.1 | lpf:lpl2454 or hfe:HFELIS_01330 or lpf:lpl0073 | -
rxn33295_c: 3-Sulfino-L-Alanine:2-Oxoglutarate Aminotransferase | 3-Sulfinoalanine + 2-Oxoglutarate <=> 3-Sulfinopyruvate + L-Glutamate | cytosol | 2.6.1.1 | lpf:lpl2454 or hfe:HFELIS_01330 or lpf:lpl0073 | -
rxn34671_c: CGT | L-Glutamate + Mercaptopyruvate <=> 2-Oxoglutarate + L-Cysteine | cytosol | 2.6.1.1, 2.6.1.3 | lpf:lpl2454 or hfe:HFELIS_01330 or lpf:lpl0073 | -
rxn32249_c: 2-keto-4-methylthiobutyrate transamination | 4-methylthio 2-oxobutyrate + L-Glutamate <=> L-Methionine + 2-Oxoglutarate | cytosol | 2.6.1.5, 2.6.1.57 | mdv:C5Q96_00430 | -
rxn28979_c: Methionine Adenosyltransferase | H2O + ATP + L-Methionine => Phosphate + PPi + S-Adenosyl-L-methionine + H+ | cytosol | 2.5.1.6 | lpn:lpg2022 | -
rxn35283_c: DNA (cytosine-5-)-methyltransferase | S-Adenosyl-L-methionine + DNA cytosine <=> S-Adenosyl-homocysteine + DNA 5-methylcytosine + H+ | cytosol | 2.1.1.37 | echg:FY206_05140 or dsw:QR90_05065 | -
rxn00143_c: S-Adenosyl-L-homocysteine homocysteinylribohydrolase | H2O + S-Adenosyl-homocysteine <=> S-Ribosylhomocysteine + Adenine | cytosol | 3.2.2.9 | amaa:amad1_20345 | -
rxn30734_c: 5'-methylthioadenosine nucleosidase | H2O + 5-Methylthioadenosine <=> 5-Methylthio-D-ribose + Adenine | cytosol | 3.2.2.16, 3.2.2.9 | amaa:amad1_20345 | -
rxn33352_c: L-Cysteine Hydrogen-Sulfide-Lyase (Deaminating; Pyruvate-Forming) | H2O + L-Cysteine => H2S + NH3 + Pyruvate + H+ | cytosol | 4.1.99.1, 4.4.1.1, 4.4.1.28 | fia:NA23_01565 or lpo:LPO_0971 | -
rxn32343_c: Cysteine Synthase | H2S + O-Acetyl-L-serine => Acetate + L-Cysteine | cytosol | 2.5.1.47, 2.5.1.65 | lpf:lpl2880 or pfla:Pflav_073950 | -
rxn28988_c: Putrescine Aminopropyltransferase | S-Adenosylmethioninamine + Putrescine <=> 5-Methylthioadenosine + Spermidine + H+ | cytosol | 2.5.1.16 | lha:LHA_1447 or cohn:KCTCHS21_35420 | -
rxn34576_c: S-Adenosylmethioninamine:Spermidine 3-Aminopropyltransferase | Spermine + H+ + 5-Methylthioadenosine <=> Spermidine + S-Adenosylmethioninamine | cytosol | 2.5.1.16, 2.5.1.22 | lha:LHA_1447 or cohn:KCTCHS21_35420 | -

Genes: mara:D0851_11880, ipo:Ilyop_2771, frf:LO80_06760, echg:FY206_05140, dsw:QR90_05065, lpf:lpl2454, hfe:HFELIS_01330, lpf:lpl0073, lpf:lpl1998, lpa:lpa_03113, lpm:LP6_2208, lha:LHA_1447, cohn:KCTCHS21_35420, mdv:C5Q96_00430, lpn:lpg2022, fia:NA23_01565, lpo:LPO_0971, amaa:amad1_20345, lpf:lpl2880, pfla:Pflav_073950, lpf:lpl2274